One subsystem of Lactobacillus rhamnosus MTCC 5462 (Tjmoutinho/Lactobacillus), a genome-scale metabolic model of Lacticaseibacillus rhamnosus MTCC 5462: 3 reactions and 9 genes.
The model file names no subsystems; reactions are grouped by the subsystem or pathway that their identifiers have in BiGG, VMH, KEGG or MetaCyc, so a group may be only a fragment of its pathway.

- NAD + trans-3-Chloro-2-propene-1-ol <=> NADH + H+ + 3-Chloroallyl aldehyde in the cytosol. trans-3-Chloro-2-propene-1-ol:NAD+ oxidoreductase (EC 1.1.1.1), encoded by 947828_._9_._peg_._1733 or 947828_._9_._peg_._1734 or 947828_._9_._peg_._1735 or 947828_._9_._peg_._1736 or 947828_._9_._peg_._2797 or 947828_._9_._peg_._2798 or 947828_._9_._peg_._2799 or 947828_._9_._peg_._2800.
- NAD + cis-3-Chloro-2-propene-1-ol <=> NADH + H+ + cis-3-Chloroallyl aldehyde in the cytosol. cis-3-Chloro-2-propene-1-ol:NAD+ oxidoreductase (EC 1.1.1.1), encoded by 947828_._9_._peg_._1733 or 947828_._9_._peg_._1734 or 947828_._9_._peg_._1735 or 947828_._9_._peg_._1736 or 947828_._9_._peg_._2797 or 947828_._9_._peg_._2798 or 947828_._9_._peg_._2799 or 947828_._9_._peg_._2800.
- H2O + Dichloromethane <=> Formaldehyde + 2 H+ + 2 Cl- in the cytosol. dichloromethane chloride-lyase (adding H2O; chloride-hydrolysing; formaldehyde-forming) (EC 4.5.1.3), encoded by 947828_._9_._peg_._2938.

Genes: 947828_._9_._peg_._1733, 947828_._9_._peg_._1734, 947828_._9_._peg_._1735, 947828_._9_._peg_._1736, 947828_._9_._peg_._2797, 947828_._9_._peg_._2798, 947828_._9_._peg_._2799, 947828_._9_._peg_._2800, 947828_._9_._peg_._2938

Subsystem: Chloroalkane and chloroalkene degradation